Fructose and mannose metabolism in an organism or community that the file does not name
Subsystem of 251226_iABA974_updated_ETC (AzizBenA/iABA974_SoF1_GEM), a genome-scale metabolic model of an organism or community that the file does not name. It holds 7 reactions and 4 genes.
The model file names no subsystems; reactions are grouped by the subsystem or pathway that their identifiers have in BiGG, VMH, KEGG or MetaCyc, so a group may be only a fragment of its pathway.

1. A6PAG
   ATP + D-Galactose → ADP + D-Galactose 6-phosphate + H+  (cytosol)

2. A6PAG2
   ATP + Beta D-Galactose → ADP + D-Galactose 6-phosphate + H+  (cytosol)

3. ABFPT2
   ATP + Beta-D-fructose → ADP + D-Fructose 6-phosphate + H+  (cytosol)

4. D Fructose 1 phosphate D glyceraldehyde 3 phosphate lyase, EC 4.1.2.13
   D-Fructose 1-phosphate ⇌ Dihydroxyacetone phosphate + D-Glyceraldehyde  (cytosol)
   Genes: AAFOLC_04140 or AAFOLC_09475

5. Mannose 1 phosphate guanylyltransferase, EC 2.7.7.13
   GTP + H+ + D-Mannose 1-phosphate → GDP-D-mannose + Diphosphate  (cytosol)
   Genes: AAFOLC_16495

6. D sorbitol dehydrogenase  D fructose producing, EC 1.1.1.14, 1.1.1.15
   NAD+ + D-Sorbitol → D-Fructose + H+ + NADH  (cytosol)
   Genes: AAFOLC_04685

7. alpha-D-glucose aldose-ketose-isomerase, EC 5.3.1.5
   Alpha D-glucose → D-Fructose  (cytosol)